Fructose and mannose metabolism in an organism or community that the file does not name
Subsystem of 2015_05_06_model (marichards/methanococcus), a genome-scale metabolic model of an organism or community that the file does not name. It holds 10 reactions and 3 genes.
The model file names no subsystems; reactions are grouped by the subsystem or pathway that their identifiers have in BiGG, VMH, KEGG or MetaCyc, so a group may be only a fragment of its pathway.

reaction | equation | compartment | EC | gene rule | PMID
rxn01329_c0: D-Mannose 6-phosphate 1,6-phosphomutase | D-mannose-6-phosphate ⇌ D-Mannose1-phosphate | cytosol | 5.4.2.8 | mmp1372 or mmp1077 | -
rxn00641_c0: GTP:alpha-D-mannose-1-phosphate guanylyltransferase | GTP + D-Mannose1-phosphate ⇌ PPi + GDP-mannose | cytosol | 2.7.7.13 | - | -
rxn00642_c0: GDPmannose 4,6-hydro-lyase | GDP-mannose ⇌ H2O + GDP-4-dehydro-D-rhamnose | cytosol | 4.2.1.47 | - | -
rxn03962_c0: GDP-L-fucose:NADP+ 4-oxidoreductase (3,5-epimerizing) | NADP + GDP-L-fucose ⇌ H + NADPH + GDP-4-dehydro-D-rhamnose | cytosol | 1.1.1.271 | - | -
rxn00559_c0: D-Mannose-6-phosphate ketol-isomerase | D-mannose-6-phosphate ⇌ D-fructose-6-phosphate | cytosol | 5.3.1.8 | - | -
rxn02262_c0: ATP:6-deoxy-L-galactose 1-phosphotransferase | ATP + L-Fucose ⇌ ADP + L-Fucose1-phosphate | cytosol | 2.7.1.52 | - | -
rxn01431_c0: GTP:L-fucose-1-phosphate guanylyltransferase | GTP + L-Fucose1-phosphate ⇌ PPi + GDP-L-fucose | cytosol | 2.7.7.30 | - | -
rxn02263_c0: L-Fucose ketol-isomerase | L-Fucose ⇌ L-Fuculose | cytosol | 5.3.1.25 | - | -
rxn02319_c0: ATP:L-fuculose 1-phosphotransferase | ATP + L-Fuculose ⇌ ADP + L-Fuculose1-phosphate | cytosol | 2.7.1.51 | - | -
rxn01620_c0: L-Fuculose-1-phosphate lactaldehyde-lyase | L-Fuculose1-phosphate ⇌ Glycerone-phosphate + L-Lactaldehyde | cytosol | 4.1.2.17 | mmp1187 | -

Genes: mmp1187, mmp1372, mmp1077